One subsystem of EMBL GEMs Corynebacterium jeddahense JCB, a genome-scale metabolic model of Corynebacterium jeddahense JCB: 11 reactions and 11 genes.
The model file names no subsystems; reactions are grouped by the subsystem or pathway that their identifiers have in BiGG, VMH, KEGG or MetaCyc, so a group may be only a fragment of its pathway.

1. Oxoglutarate dehydrogenase (dihydrolipoamide S-succinyltransferase), EC 2.3.1.61
   CoA + S Succinyldihydrolipoamide → Succinyl-CoA + Dihydrolipoamide  (cytosol)
   Genes: WP_042405609.1

2. Fumarase, EC 4.2.1.2
   Fumarate + H2O ⇌ L-Malate  (cytosol)
   Genes: WP_042406471.1

3. Malate dehydrogenase, EC 1.1.1.37
   L-Malate + NAD+ ⇌ H+ + NADH + Oxaloacetate  (cytosol)
   Genes: WP_042405047.1 or WP_042406228.1

4. Citrate synthase, EC 2.3.3.3
   Acetyl-CoA + H2O + Oxaloacetate → Citrate + CoA + H+  (cytosol)
   Genes: WP_042405438.1 or WP_042407662.1

5. Aconitase, EC 4.2.1.3
   Citrate ⇌ Isocitrate  (cytosol)
   Genes: WP_042409873.1

6. Aconitase (half-reaction B, Isocitrate hydro-lyase), EC 4.2.1.3
   Cis-Aconitate + H2O ⇌ Isocitrate  (cytosol)

7. Isocitrate dehydrogenase (NADP), EC 1.1.1.42
   Isocitrate + NADP+ ⇌ 2-Oxoglutarate + CO2 + NADPH  (cytosol)
   Genes: WP_042407694.1 or WP_081764524.1

8. 2 oxoglutarate decarboxylase, EC 4.1.1.71
   2-Oxoglutarate + H+ → CO2 + Succinic semialdehyde  (cytosol)
   Genes: WP_081764481.1

9. Aconitase (half-reaction A, Citrate hydro-lyase), EC 4.2.1.3
   Citrate ⇌ Cis-Aconitate + H2O  (cytosol)

10. Malate dehydrogenase (ubiquinone 8 as acceptor)
   L-Malate + Ubiquinone-8 → Oxaloacetate + Ubiquinol-8  (cytosol)
   Genes: WP_042409365.1

11. Malate dehydrogenase (menaquinone 8 as acceptor)
   L-Malate + Menaquinone 8 → Menaquinol 8 + Oxaloacetate  (cytosol)
   Genes: WP_042409365.1

Subsystem: Citric Acid Cycle